One subsystem of bin1 (pavan-kumar-s/community_modelling), a genome-scale metabolic model of an organism or community that the file does not name: 9 reactions and 5 genes.

1. D-Ribose 1,5-phosphomutase, EC 5.4.2.7, 2.7.5.6
   Ribose 1-phosphate <=> ribose-5-phosphate  (cytosol)
   Genes: NODE_1_293277_294629 or NODE_5_105363_106583

2. alpha-D-Hexose 1-phosphate 1,6-phosphomutase, EC 5.4.2.2, 2.7.5.1
   alpha-D-Hexose 1-phosphate <=> alpha-D-Hexose 6-phosphate  (cytosol)
   Genes: NODE_1_293277_294629

3. 1,4-alpha-D-Glucan:orthophosphate alpha-D-glucosyltransferase, EC 2.4.1.1
   Phosphate + Starch => Glucose-1-phosphate + Amylose  (cytosol)
   Genes: NODE_8_214977_217373 or NODE_8_224704_226914

4. alpha-D-Glucose 1-phosphate 1,6-phosphomutase, EC 5.4.2.2, 2.7.5.1
   Glucose-1-phosphate <=> D-glucose-6-phosphate  (cytosol)
   Genes: NODE_1_293277_294629

5. glycogen phosphorylase, EC 2.4.1.1
   Phosphate + branching glycogen <=> Glucose-1-phosphate + glycogen(n-1)branch  (cytosol)
   Genes: NODE_8_214977_217373 or NODE_8_224704_226914

6. alpha-D-glucose 1,6-phosphomutase, EC 5.4.2.2, 2.7.5.1
   Glucose-1-phosphate <=> beta-D-Glucose 6-phosphate  (cytosol)
   Genes: NODE_1_293277_294629

7. Cyclomaltodextrin dextrin-hydrolase (decyclizing), EC 3.2.1.54, 3.2.1.12, 3.2.1.13
   H2O + Cyclomaltodextrin <=> Maltodextrin  (cytosol)
   Genes: NODE_3_128823_130634

8. D-Ribose 1,5-phosphomutase, EC 5.4.2.7, 2.7.5.6
   Ribose 1-phosphate <=> alpha-D-Ribose 5-phosphate  (cytosol)
   Genes: NODE_1_293277_294629 or NODE_5_105363_106583

9. R06185, EC 2.4.1.1
   Phosphate + Dextrin => Glucose-1-phosphate + Amylose  (cytosol)
   Genes: NODE_8_214977_217373 or NODE_8_224704_226914

Subsystem: starch degradation III